Lactobacillus brevis strain A (Tjmoutinho/Lactobacillus): Glycolysis / Gluconeogenesis
Organism: Levilactobacillus brevis
22 reactions and 33 genes.
The model file names no subsystems; reactions are grouped by the subsystem or pathway that their identifiers have in BiGG, VMH, KEGG or MetaCyc, so a group may be only a fragment of its pathway.

1. ITP:oxaloacetate carboxy-lyase (adding ITP; phosphoenolpyruvate-forming) (rxn00519_c), EC 4.1.1.32
   Oxaloacetate + ITP <-> CO2 + Phosphoenolpyruvate + IDP  (cytosol)
   Genes: 1580_._130_._peg_._270

2. ATP:pyruvate 2-O-phosphotransferase (rxn00148_c), EC 2.7.1.40
   ATP + Pyruvate <-> ADP + Phosphoenolpyruvate + H+  (cytosol)
   Genes: 1580_._130_._peg_._1365

3. 2-phospho-D-glycerate hydro-lyase (phosphoenolpyruvate-forming) (rxn00459_c), EC 4.2.1.11
   2-Phospho-D-glycerate <-> H2O + Phosphoenolpyruvate  (cytosol)
   Genes: 1580_._130_._peg_._1416 or 1580_._130_._peg_._2278

4. Salicin 6-phosphate glucohydrolase (rxn03482_c), EC 3.2.1.86
   H2O + Salicin-6P -> beta-D-Glucose 6-phosphate + Saligenin  (cytosol)
   Genes: 1580_._130_._peg_._1168 or 1580_._130_._peg_._1168

5. beta-D-Glucose 6-phosphate ketol-isomerase (rxn02380_c), EC 5.3.1.9
   beta-D-Glucose 6-phosphate <-> D-fructose-6-phosphate  (cytosol)
   Genes: 1580_._130_._peg_._2807

6. ATP:beta-D-glucose 6-phosphotransferase (rxn01169_c), EC 2.7.1.1, 2.7.1.2
   ATP + beta-D-Glucose <-> ADP + H+ + beta-D-Glucose 6-phosphate  (cytosol)
   Genes: 1580_._130_._peg_._2693

7. alpha-D-Glucose 6-phosphate ketol-isomerase (rxn01977_c), EC 5.1.3.15, 5.3.1.9
   D-glucose-6-phosphate <-> beta-D-Glucose 6-phosphate  (cytosol)
   Genes: 1580_._130_._peg_._2807

8. D-Glyceraldehyde-3-phosphate:NAD+ oxidoreductase(phosphorylating) (rxn00781_c), EC 1.2.1.12, 1.2.1.59
   NAD + Phosphate + Glyceraldehyde3-phosphate <-> NADH + H+ + 1,3-Bisphospho-D-glycerate  (cytosol)
   Genes: 1580_._130_._peg_._2274

9. ATP:3-phospho-D-glycerate 1-phosphotransferase (rxn01100_c), EC 2.7.2.3
   ATP + 3-Phosphoglycerate <-> ADP + 1,3-Bisphospho-D-glycerate  (cytosol)
   Genes: 1580_._130_._peg_._2275

10. GTP:oxaloacetate carboxy-lyase (adding GTP;phosphoenolpyruvate-forming) (rxn00305_c), EC 4.1.1.32
   Oxaloacetate + GTP -> CO2 + GDP + Phosphoenolpyruvate  (cytosol)
   Genes: 1580_._130_._peg_._270

11. (S)-Lactate:NAD+ oxidoreductase (rxn00499_c), EC 1.1.1.27
   NAD + L-Lactate <-> NADH + Pyruvate + H+  (cytosol)
   Genes: (1580_._130_._peg_._1907 or 1580_._130_._peg_._2541) or (1580_._130_._peg_._1907 or 1580_._130_._peg_._2541)

12. pyruvate:thiamin diphosphate acetaldehydetransferase (decarboxylating) (rxn00011_c), EC 1.2.4.1, 2.2.1.6, 4.1.1.1
   Pyruvate + TPP + H+ -> CO2 + 2-Hydroxyethyl-ThPP  (cytosol)
   Genes: 1580_._130_._peg_._1139 or (1580_._130_._peg_._2307 and 1580_._130_._peg_._2308)

13. 2-(alpha-Hydroxyethyl)thiamine diphosphate:lipoamide (rxn02342_c), EC 1.2.4.1
   Lipoamide + 2-Hydroxyethyl-ThPP <-> TPP + S-Acetyldihydrolipoamide  (cytosol)
   Genes: 1580_._130_._peg_._2307 and 1580_._130_._peg_._2308

14. acetyl-CoA:enzyme N6-(dihydrolipoyl)lysine S-acetyltransferase (rxn01871_c), EC 2.3.1.12
   Acetyl-CoA + Dihydrolipoamide <-> CoA + S-Acetyldihydrolipoamide  (cytosol)
   Genes: 1580_._130_._peg_._2309

15. D-glyceraldehyde-3-phosphate aldose-ketose-isomerase (rxn00747_c), EC 5.3.1.1
   Glyceraldehyde3-phosphate <-> Glycerone-phosphate  (cytosol)
   Genes: 1580_._130_._peg_._2276 or 1580_._130_._peg_._2277

16. D-Glucose-1-phosphate:D-glucose-1-phosphate 6-phosphotransferase (rxn00705_c), EC 2.7.1.41
   2 H+ + 2 Glucose-1-phosphate <-> D-Glucose + alpha-D-glucose-1,6-biphosphate  (cytosol)
   Genes: 1580_._130_._peg_._1295 or 1580_._130_._peg_._1499 or 1580_._130_._peg_._599 or 1580_._130_._peg_._612

17. D-glucose 1-epimerase (rxn01171_c), EC 5.1.3.3
   D-Glucose <-> beta-D-Glucose  (cytosol)
   Genes: 1580_._130_._peg_._2004 or 1580_._130_._peg_._820

18. Arbutin 6-phosphate glucohydrolase (rxn03481_c), EC 3.2.1.86
   H2O + Arbutin-6P -> Quinol + beta-D-Glucose 6-phosphate  (cytosol)
   Genes: 1580_._130_._peg_._1168 or 1580_._130_._peg_._1168

19. 2-Phospho-D-glycerate 2,3-phosphomutase (rxn01106_c), EC 5.4.2.1, 5.4.2.11, 5.4.2.12
   2-Phospho-D-glycerate <-> 3-Phosphoglycerate  (cytosol)
   Genes: 1580_._130_._peg_._855 or 1580_._130_._peg_._9

20. Ethanol:NAD+ oxidoreductase (rxn00543_c), EC 1.1.1.1, 1.1.1.71
   NAD + Ethanol <-> NADH + H+ + Acetaldehyde  (cytosol)
   Genes: (1580_._130_._peg_._124 or 1580_._130_._peg_._2894 or 1580_._130_._peg_._447 or 1580_._130_._peg_._95) or (1580_._130_._peg_._124 or 1580_._130_._peg_._2894 or 1580_._130_._peg_._447 or 1580_._130_._peg_._95)

21. Acetaldehyde:NAD+ oxidoreductase (rxn00506_c), EC 1.2.1.3, 1.2.1.5
   H2O + NAD + Acetaldehyde -> NADH + Acetate + 2 H+  (cytosol)
   Genes: 1580_._130_._peg_._2658

22. alpha-D-Glucose 1-phosphate 1,6-phosphomutase (rxn00704_c), EC 5.4.2.2, 5.4.2.5
   Glucose-1-phosphate <-> D-glucose-6-phosphate  (cytosol)
   Genes: 1580_._130_._peg_._2003 or (1580_._130_._peg_._2024 or 1580_._130_._peg_._2709)

Genes: 1580_._130_._peg_._2307, 1580_._130_._peg_._2308, 1580_._130_._peg_._270, 1580_._130_._peg_._1365, 1580_._130_._peg_._1168, 1580_._130_._peg_._2274, 1580_._130_._peg_._2658, 1580_._130_._peg_._2807, 1580_._130_._peg_._1907, 1580_._130_._peg_._2541, 1580_._130_._peg_._2276, 1580_._130_._peg_._2277, 1580_._130_._peg_._2309, 1580_._130_._peg_._2693, 1580_._130_._peg_._1295, 1580_._130_._peg_._1499, 1580_._130_._peg_._599, 1580_._130_._peg_._612, 1580_._130_._peg_._2275, 1580_._130_._peg_._855, 1580_._130_._peg_._9, 1580_._130_._peg_._124, 1580_._130_._peg_._2894, 1580_._130_._peg_._447, 1580_._130_._peg_._95, 1580_._130_._peg_._1139, 1580_._130_._peg_._1416, 1580_._130_._peg_._2278, 1580_._130_._peg_._2003, 1580_._130_._peg_._2024, 1580_._130_._peg_._2709, 1580_._130_._peg_._2004, 1580_._130_._peg_._820